One subsystem of filtered-Reactions.tbl (DriesClose/Validation-PaRMMoSaHN), a genome-scale metabolic model of an organism or community that the file does not name: 10 reactions and 6 genes.

1. 5,10-Methylenetetrahydrofolate:dUMP C-methyltransferase, EC 2.1.1.45
   5-10-Methylenetetrahydrofolate + dUMP → Dihydrofolate + dTMP  (cytosol)
   Genes: EGBHEG_06010
   KEGG R02101; MetaNetX MNXR104889

2. TMDSf, EC 2.1.1.45
   5-10-Methylenetetrahydrofolate + dUMP + FMNH2 ⇌ H+ + FMN + Tetrahydrofolate + dTMP  (cytosol)
   Genes: EGBHEG_06010

3. 5,6,7,8-Tetrahydrofolate:NAD+ oxidoreductase, EC 1.5.1.3, 1.5.1.4
   NAD + Tetrahydrofolate ⇌ H+ + NADH + Dihydrofolate  (cytosol)
   Genes: EGBHEG_06305 or EGBHEG_07070 or EGBHEG_08705 or EGBHEG_26550
   KEGG R00936; MetaNetX MNXR97402

4. 5,6,7,8-Tetrahydrofolate:NADP+ oxidoreductase, EC 1.5.1.3, 1.5.1.4
   NADP + Tetrahydrofolate ⇌ H+ + NADPH + Dihydrofolate  (cytosol)
   Genes: EGBHEG_06305 or EGBHEG_07070 or EGBHEG_08705 or EGBHEG_26550
   KEGG R00939; MetaNetX MNXR97401

5. Dihydrofolate:NAD+ oxidoreductase, EC 1.5.1.3, 1.5.1.4
   NAD + Dihydrofolate ⇌ H+ + NADH + Folate  (cytosol)
   Genes: EGBHEG_06305 or EGBHEG_07070 or EGBHEG_08705 or EGBHEG_26550
   KEGG R02235; MetaNetX MNXR97399

6. Dihydrofolate:NADP+ oxidoreductase, EC 1.5.1.3, 1.5.1.4
   H+ + NADPH + Folate → NADP + Dihydrofolate  (cytosol)
   Genes: EGBHEG_06305 or EGBHEG_07070 or EGBHEG_08705 or EGBHEG_26550
   KEGG R02236; MetaNetX MNXR97400

7. 5,6,7,8-tetrahydrofolate:NADP+ oxidoreductase, EC 1.5.1.3, 1.5.1.4
   2 H+ + 2 NADPH + Folate → 2 NADP + Tetrahydrofolate  (cytosol)
   Genes: EGBHEG_06305 or EGBHEG_07070 or EGBHEG_08705 or EGBHEG_26550
   KEGG R00940; MetaNetX MNXR104810

8. 5,10-Methylenetetrahydrofolate:glycine hydroxymethyltransferase, EC 2.1.2.1
   H2O + Glycine + 5-10-Methylenetetrahydrofolate ⇌ L-Serine + Tetrahydrofolate  (cytosol)
   Genes: EGBHEG_00590
   KEGG R00945; MetaNetX MNXR100142

9. 5,10-methylenetetrahydromethanopterin:glycine hydroxymethyltransferase, EC 2.1.2.1
   L-Serine + H4MPT → H2O + Glycine + 5,10-Methylenetetrahydromethanopterin  (cytosol)
   Genes: EGBHEG_00590

10. 5,6,7,8-Tetrahydrofolate:NAD+ oxidoreductase, EC 1.5.1.3, 1.5.1.4
   2 H+ + 2 NADH + Folate → 2 NAD + Tetrahydrofolate  (cytosol)
   Genes: EGBHEG_06305 or EGBHEG_07070 or EGBHEG_08705 or EGBHEG_26550
   KEGG R00937; MetaNetX MNXR104809

Genes: EGBHEG_06305, EGBHEG_07070, EGBHEG_08705, EGBHEG_26550, EGBHEG_00590, EGBHEG_06010

Subsystem: dTMP de novo biosynthesis (mitochondrial)